R_intestinalis_L182 (cumbof/muODE): guanine and guanosine salvage
Organism: an organism or community that the file does not name
13 reactions and 3 genes.

reaction | equation | compartment | EC | gene rule | PMID
Adenosine:phosphate alpha-D-ribosyltransferase | Phosphate + Adenosine <-> Ribose 1-phosphate + Adenine | cytosol | 2.4.2.1 | LR027880_1_1562 | -
Deoxyadenosine:orthophosphate ribosyltransferase | Phosphate + Deoxyadenosine <-> Adenine + deoxyribose-1-phosphate | cytosol | 2.4.2.1 | LR027880_1_1562 | -
Deoxyguanosine:orthophosphate ribosyltransferase | Phosphate + Deoxyguanosine <-> Guanine + deoxyribose-1-phosphate | cytosol | 2.4.2.2, 2.4.2.4 | LR027880_1_1562 or LR027880_1_1924 | -
GMP:diphosphate 5-phospho-alpha-D-ribosyltransferase | PRPP + Guanine -> PPi + H+ + GMP | cytosol | 2.4.2.22 | - | -
guanosine:phosphate alpha-D-ribosyltransferase | Phosphate + Guanosine <-> Ribose 1-phosphate + Guanine | cytosol | 2.4.2.1 | LR027880_1_1562 | -
inosine:phosphate alpha-D-ribosyltransferase | Phosphate + Inosine <-> Ribose 1-phosphate + HYXN | cytosol | 2.4.2.1 | LR027880_1_1562 | -
Deoxyinosine:orthophosphate ribosyltransferase | Phosphate + Deoxyinosine <-> HYXN + deoxyribose-1-phosphate | cytosol | 2.4.2.2, 2.4.2.4 | LR027880_1_1562 or LR027880_1_1924 | -
deoxyuridine:orthophosphate 2-deoxy-D-ribosyltransferase | Phosphate + Deoxyuridine <-> Uracil + deoxyribose-1-phosphate | cytosol | 2.4.2.2, 2.4.2.4 | LR027880_1_1562 or LR027880_1_1924 | -
purine-nucleoside:phosphate ribosyltransferase | Phosphate + Nebularine <-> Ribose 1-phosphate + Purine | cytosol | 2.4.2.1 | LR027880_1_1562 | -
N-Ribosylnicotinamide:orthophosphate ribosyltransferase | Phosphate + N-Ribosylnicotinamide -> H+ + Ribose 1-phosphate + Nicotinamide | cytosol | 2.4.2.1 | LR027880_1_1562 | -
Nicotinate D-ribonucleoside:orthophosphate ribosyltransferase | Phosphate + Nicotinate D-ribonucleoside -> H+ + Ribose 1-phosphate + Niacin | cytosol | 2.4.2.1 | LR027880_1_1562 | -
Xanthosine:orthophosphate ribosyltransferase | Phosphate + Xanthosine -> Ribose 1-phosphate + XAN | cytosol | 2.4.2.1 | LR027880_1_1562 | -
XMP:pyrophosphate phosphoribosyltransferase | PRPP + XAN -> PPi + H+ + XMP | cytosol | 2.4.2.22 | LR027880_1_1936 | -